One subsystem of Tepidimicrobiaceae_MAG_02_testmultiplegenomes (TheMEMOLab/SalmonMicrobialGenomeAtlas_SMGA), a genome-scale metabolic model of an organism or community that the file does not name: 10 reactions and 11 genes.

1. acetate kinase, EC 2.7.2.1, 2.7.2.15
   Acetate + ATP <-> Acetyl phosphate + ADP  (cytosol)
   Genes: Tepidimicrobiaceae_MAG_02__testmultiplegenomes.RAST.CDS.2804

2. alcohol dehydrogenase (butanol), EC 1.1.1, 1.1.1.-
   butanol + Nicotinamide adenine dinucleotide <-> Butanal + proton + Nicotinamide adenine dinucleotide - reduced  (cytosol)
   Genes: Tepidimicrobiaceae_MAG_02__testmultiplegenomes.RAST.CDS.182 or Tepidimicrobiaceae_MAG_02__testmultiplegenomes.RAST.CDS.250

3. Dihydroxyacetone phosphotransferase, EC 2.7.1.121
   glycerone + Phosphoenolpyruvate -> Dihydroxyacetone phosphate + Pyruvate  (cytosol)
   Genes: Tepidimicrobiaceae_MAG_02__testmultiplegenomes.RAST.CDS.856

4. Methylglyoxal Synthase, EC 4.2.3.3
   Dihydroxyacetone phosphate -> methylglyoxal + hydrogenphosphate  (cytosol)
   Genes: Tepidimicrobiaceae_MAG_02__testmultiplegenomes.RAST.CDS.716 or Tepidimicrobiaceae_MAG_02__testmultiplegenomes.RAST.CDS.65

5. Aldose Reductase (Methylglyoxal), EC 1.1.1, 1.1.1.-
   proton + methylglyoxal + Nicotinamide adenine dinucleotide phosphate - reduced -> hydroxyacetone + Nicotinamide adenine dinucleotide phosphate  (cytosol)
   Genes: Tepidimicrobiaceae_MAG_02__testmultiplegenomes.RAST.CDS.182

6. pyruvate dehydrogenase, EC 1.2.1, 1.2.1.51, 1.2.4.1
   Coenzyme A + Nicotinamide adenine dinucleotide + Pyruvate -> Acetyl-CoA + Carbon dioxide + Nicotinamide adenine dinucleotide - reduced  (cytosol)
   Genes: Tepidimicrobiaceae_MAG_02__testmultiplegenomes.RAST.CDS.1866

7. Acetyl-CoA:carbon-dioxide ligase (ADP-forming)
   Acetyl-CoA + Carboxybiotin-carboxyl-carrier protein -> Holocarboxylase (biotin covalent bound to Lys residue of apoC) + Malonyl-CoA  (cytosol)
   Genes: Tepidimicrobiaceae_MAG_02__testmultiplegenomes.RAST.CDS.1191 and Tepidimicrobiaceae_MAG_02__testmultiplegenomes.RAST.CDS.1191

8. Pyruvate-flavodoxin oxidoreductase (EC 1.2.7.-)
   Acetyl-CoA + Carbon dioxide + Reduced ferredoxin <-> Coenzyme A + Oxidized ferredoxin + proton + Pyruvate  (cytosol)
   Genes: Tepidimicrobiaceae_MAG_02__testmultiplegenomes.RAST.CDS.1877 or Tepidimicrobiaceae_MAG_02__testmultiplegenomes.RAST.CDS.2322

9. L-Lactate dehydrogenase (ubiquinone), EC 1.1.2.3
   L-lactate + Ubiquinone-8 -> Pyruvate + Ubiquinol-8  (cytosol)
   Genes: Tepidimicrobiaceae_MAG_02__testmultiplegenomes.RAST.CDS.2323

10. L-Lactate dehydrogenase (menaquinone), EC 1.1.2.3
   L-lactate + Menaquinone 8 -> Menaquinol 8 + Pyruvate  (cytosol)
   Genes: Tepidimicrobiaceae_MAG_02__testmultiplegenomes.RAST.CDS.2323

Subsystem: Pyruvate metabolism